Aromatic Compound degradation in Clostridium botulinum A str ATCC 3502
Subsystem of EMBL GEMs Clostridium botulinum A str ATCC 3502, a genome-scale metabolic model of Clostridium botulinum A str ATCC 3502. It holds 4 reactions and 1 gene.
The model file names no subsystems; reactions are grouped by the subsystem or pathway that their identifiers have in BiGG, VMH, KEGG or MetaCyc, so a group may be only a fragment of its pathway.

1. Benzoylsuccinyl-CoA thiolase (BSCT)
   CoA + 4 H+ + O-Succinylbenzoyl-CoA ⇌ Succinyl-CoA + Benzoyl-CoA  (cytosol)

2. Succinyl:benzoate CoA transferase (SUCBZT1)
   4 H+ + Succinyl-CoA + Benzoate ⇌ Succinate + Benzoyl-CoA  (cytosol)

3. Benzaldehyde dehydrogenase (BZDH), EC 1.2.1.29
   H2O + NAD+ + Benzaldehyde → 2 H+ + NADH + Benzoate  (cytosol)
   Genes: YP_001253779.1

4. VNDH 2 (VNDH_2), EC 1.2.1.64
   H2O + NAD+ + 4-Hydroxybenzaldehyde → 4-Hydroxybenzoate + 2 H+ + NADH  (cytosol)
   Genes: YP_001253779.1